AGORA2 Staphylococcus aureus subsp aureus IS 3: Pyrimidine synthesis
Organism: Staphylococcus aureus subsp aureus IS 3
23 reactions and 14 genes.

reaction | equation | compartment | EC | gene rule | PMID
Carbamoyl-Phosphate Synthase (Glutamine-Hydrolysing) | 2 ATP + L-glutamine + H2O + Bicarbonate -> 2 ADP + Carbamoyl phosphate + L-glutamate + 2 H+ + phosphate | cytosol | 6.3.5.5 | 904775.3.499_1.peg or 904775.3.500_4.peg | -
aspartate carbamoyltransferase | L-aspartate + Carbamoyl phosphate -> N-Carbamoyl-L-aspartate + H+ + phosphate | cytosol | 2.1.3.2 | 904775.3.502_5.peg | -
Dihydroorotase | (S)-dihydroorotate + H2O <-> N-Carbamoyl-L-aspartate + H+ | cytosol | 3.5.2.3 | 904775.3.501_6.peg | -
CTP Synthase (Glutamine) | ATP + L-glutamine + H2O + UTP -> ADP + CTP + L-glutamate + 2 H+ + phosphate | cytosol | 6.3.4.2 | 904775.3.1050_19.peg | -
dihydoorotic acid dehydrogenase (quinone8) | (S)-dihydroorotate + Ubiquinone-8 -> Orotate + Ubiquinol-8 | cytosol | 1.3.5.2 | 904775.3.194_12.peg | -
Orotidine-5-phosphate pyrophosphate phosphoribosyltransferase | Orotate + 5-Phospho-alpha-D-ribose 1-diphosphate -> Orotidine 5-phosphate + Diphosphate | cytosol | 2.4.2.10 | 904775.3.497_13.peg | -
Orotidine-5-Phosphate Decarboxylase | H+ + Orotidine 5-phosphate -> CO2 + UMP | cytosol | 4.1.1.23 | 904775.3.498_14.peg | -
dihydroorotic acid (menaquinone-8) | (S)-dihydroorotate + Menaquinone 8 -> Menaquinol 8 + Orotate | cytosol | 1.3.5.2 | 904775.3.194_12.peg | -
Uridine Kinase (ATP:Uridine) | ATP + Uridine -> ADP + H+ + UMP | cytosol | 2.7.1.213, 2.7.1.48 | IS3_RS17730 | -
cytidine kinase (dCTP:Cytidine) | Cytidine + dCTP -> CMP + dCDP + H+ | cytosol | 2.7.1.48 | IS3_RS17730 | -
cytidine kinase (dUTP:Cytidine) | Cytidine + dUTP -> CMP + dUDP + H+ | cytosol | 2.7.1.48 | IS3_RS17730 | -
cytidine kinase (dATP:Cytidine) | Cytidine + dATP -> CMP + dADP + H+ | cytosol | 2.7.1.48 | IS3_RS17730 | -
cytidine kinase (dGTP:Cytidine) | Cytidine + dGTP -> CMP + dGDP + H+ | cytosol | 2.7.1.48 | IS3_RS17730 | -
cytidine kinase (dTTP:Cytidine) | Cytidine + dTTP -> CMP + dTDP + H+ | cytosol | 2.7.1.48 | IS3_RS17730 | -
uridine kinase (GTP:Uridine) | GTP + Uridine -> GDP + H+ + UMP | cytosol | 2.7.1.48 | IS3_RS17730 | -
uridine kinase (ITP:Uridine) | ITP(3-) + Uridine -> H+ + IDP(3-) + UMP | cytosol | 2.7.1.48 | IS3_RS17730 | -
uridine kinase (UTP:Uridine) | Uridine + UTP -> H+ + UDP + UMP | cytosol | 2.7.1.48 | IS3_RS17730 | -
uridine kinase (dCTP:Uridine) | dCTP + Uridine -> dCDP + H+ + UMP | cytosol | 2.7.1.48 | IS3_RS17730 | -
uridine kinase (dUTP:Uridine) | dUTP + Uridine -> dUDP + H+ + UMP | cytosol | 2.7.1.48 | IS3_RS17730 | -
uridine kinase (dATP:Uridine) | dATP + Uridine -> dADP + H+ + UMP | cytosol | 2.7.1.48 | IS3_RS17730 | -
uridine kinase (dGTP:Uridine) | dGTP + Uridine -> dGDP + H+ + UMP | cytosol | 2.7.1.48 | IS3_RS17730 | -
uridine kinase (dTTP:Uridine) | dTTP + Uridine -> dTDP + H+ + UMP | cytosol | 2.7.1.48 | IS3_RS17730 | -
yUMP synthetase | alpha-D-Ribose 5-phosphate + uracil <-> H2O + Pseudouridine 5-phosphate | cytosol | 4.2.1.70 | (IS3_RS15720 and IS3_RS05925) or (unknown gene and IS3_RS06320 and unknown gene and IS3_RS08685 and IS3_RS17135 and unknown gene) | -